Transport, Inner Membrane in an organism or community that the file does not name (part 2 of 2)
Subsystem of lane122s000538_bin.1.p (franciscozorrilla/soil_auxo), a genome-scale metabolic model of an organism or community that the file does not name. It holds 149 reactions and 83 genes.
The model file names no subsystems; reactions are grouped by the subsystem or pathway that their identifiers have in BiGG, VMH, KEGG or MetaCyc, so a group may be only a fragment of its pathway.

reaction | equation | compartment | EC | gene rule | PMID
MALt2_3pp: Malate transport via proton symport (3 H) (periplasm) | 3 H+ [periplasm] + L-Malate [periplasm] → 3 H+ [cytosol] + L-Malate [cytosol] | several | - | NODE_10_length_203101_cov_161_760723_91 | -
MEOHtrpp: Methanol reversible transport via diffusion (periplasm) | Methanol [periplasm] ⇌ Methanol [cytosol] | several | - | none (spontaneous) | -
METabcpp: L-methionine transport via ABC system (periplasm) | ATP [cytosol] + H2O [cytosol] + L-Methionine [periplasm] → ADP [cytosol] + H+ [cytosol] + L-Methionine [cytosol] + Phosphate [cytosol] | several | - | (NODE_10_length_203101_cov_161_760723_23 and NODE_10_length_203101_cov_161_760723_24) or (NODE_10_length_203101_cov_161_760723_23 and NODE_10_length_203101_cov_161_760723_25) or (NODE_10_length_203101_cov_161_760723_23 and NODE_10_length_203101_cov_161_760723_24 and NODE_10_length_203101_cov_161_760723_25) or (NODE_10_length_203101_cov_161_760723_24 and NODE_10_length_203101_cov_161_760723_25 and NODE_14_length_147494_cov_164_393510_127) | -
MSO3abcpp: Methanesulfonate transport via ABC system (periplasm) | ATP [cytosol] + H2O [cytosol] + Methanesulfonate [periplasm] → ADP [cytosol] + H+ [cytosol] + Methanesulfonate [cytosol] + Phosphate [cytosol] | several | - | NODE_13_length_147632_cov_149_872902_7 or NODE_23_length_42560_cov_157_454205_31 or (NODE_10_length_203101_cov_161_760723_97 and NODE_23_length_42560_cov_157_454205_32) | -
N2trpp: Nitrogen exchange, diffusion (periplasm) | Nitrogen [periplasm] ⇌ Nitrogen [cytosol] | several | - | - | -
NI2t4pp: Nickel transport out via antiport (periplasm) | H+ [periplasm] + Potassium [periplasm] + Nickel [cytosol] → H+ [cytosol] + Potassium [cytosol] + Nickel [periplasm] | several | - | NODE_25_length_37533_cov_147_918651_1 or NODE_2_length_545538_cov_121_087421_354 or (NODE_25_length_37533_cov_147_918651_1 and NODE_6_length_367413_cov_147_027620_266) or (NODE_2_length_545538_cov_121_087421_354 and NODE_6_length_367413_cov_147_027620_266) | -
OXFOt4pp: Oxalate:Formate antiporter (periplasm) | Formate [cytosol] + Oxalate [periplasm] ⇌ Formate [periplasm] + Oxalate [cytosol] | several | - | NODE_12_length_171474_cov_110_770416_85 | -
PA120abcpp: Phosphatidate transport via ABC system (n-C12:0, periplasm) | ATP [cytosol] + H2O [cytosol] + 1,2-didodecanoyl-sn-glycerol 3-phosphate [cytosol] → ADP [cytosol] + H+ [cytosol] + 1,2-didodecanoyl-sn-glycerol 3-phosphate [periplasm] + Phosphate [cytosol] | several | - | NODE_10_length_203101_cov_161_760723_177 or NODE_12_length_171474_cov_110_770416_8 or NODE_1_length_584898_cov_168_037218_239 | -
PA140abcpp: Phosphatidate transport via ABC system (n-C14:0, periplasm) | ATP [cytosol] + H2O [cytosol] + 1,2-ditetradecanoyl-sn-glycerol 3-phosphate [cytosol] → ADP [cytosol] + H+ [cytosol] + 1,2-ditetradecanoyl-sn-glycerol 3-phosphate [periplasm] + Phosphate [cytosol] | several | - | NODE_10_length_203101_cov_161_760723_177 or NODE_12_length_171474_cov_110_770416_8 or NODE_1_length_584898_cov_168_037218_239 | -
PA141abcpp: Phosphatidate transport via ABC system (n-C14:1, periplasm) | ATP [cytosol] + H2O [cytosol] + 1,2-ditetradec-7-enoyl-sn-glycerol 3-phosphate [cytosol] → ADP [cytosol] + H+ [cytosol] + 1,2-ditetradec-7-enoyl-sn-glycerol 3-phosphate [periplasm] + Phosphate [cytosol] | several | - | NODE_10_length_203101_cov_161_760723_177 or NODE_12_length_171474_cov_110_770416_8 or NODE_1_length_584898_cov_168_037218_239 | -
PA160abcpp: Phosphatidate transport via ABC system (n-C16:0, periplasm) | ATP [cytosol] + H2O [cytosol] + 1,2-dihexadecanoyl-sn-glycerol 3-phosphate [cytosol] → ADP [cytosol] + H+ [cytosol] + 1,2-dihexadecanoyl-sn-glycerol 3-phosphate [periplasm] + Phosphate [cytosol] | several | - | NODE_10_length_203101_cov_161_760723_177 or NODE_12_length_171474_cov_110_770416_8 or NODE_1_length_584898_cov_168_037218_239 | -
PA161abcpp: Phosphatidate transport via ABC system (n-C16:1, periplasm) | ATP [cytosol] + H2O [cytosol] + 1,2-dihexadec-9-enoyl-sn-glycerol 3-phosphate [cytosol] → ADP [cytosol] + H+ [cytosol] + 1,2-dihexadec-9-enoyl-sn-glycerol 3-phosphate [periplasm] + Phosphate [cytosol] | several | - | NODE_10_length_203101_cov_161_760723_177 or NODE_12_length_171474_cov_110_770416_8 or NODE_1_length_584898_cov_168_037218_239 | -
PA180abcpp: Phosphatidate transport via ABC system (n-C18:0, periplasm) | ATP [cytosol] + H2O [cytosol] + 1,2-dioctadecanoyl-sn-glycerol 3-phosphate [cytosol] → ADP [cytosol] + H+ [cytosol] + 1,2-dioctadecanoyl-sn-glycerol 3-phosphate [periplasm] + Phosphate [cytosol] | several | - | NODE_10_length_203101_cov_161_760723_177 or NODE_12_length_171474_cov_110_770416_8 or NODE_1_length_584898_cov_168_037218_239 | -
PA181abcpp: Phosphatidate transport via ABC system (n-C18:1, periplasm) | ATP [cytosol] + H2O [cytosol] + 1,2-dioctadec-11-enoyl-sn-glycerol 3-phosphate [cytosol] → ADP [cytosol] + H+ [cytosol] + 1,2-dioctadec-11-enoyl-sn-glycerol 3-phosphate [periplasm] + Phosphate [cytosol] | several | - | NODE_10_length_203101_cov_161_760723_177 or NODE_12_length_171474_cov_110_770416_8 or NODE_1_length_584898_cov_168_037218_239 | -
PE120abcpp: Phosphatidylethanolamine transport via ABC system (n-C12:0, periplasm) | ATP [cytosol] + H2O [cytosol] + Phosphatidylethanolamine (didodecanoyl, n-C12:0) [cytosol] → ADP [cytosol] + H+ [cytosol] + Phosphatidylethanolamine (didodecanoyl, n-C12:0) [periplasm] + Phosphate [cytosol] | several | - | NODE_10_length_203101_cov_161_760723_177 or NODE_12_length_171474_cov_110_770416_8 or NODE_1_length_584898_cov_168_037218_239 | -
PE140abcpp: Phosphatidylethanolamine transport via ABC system (n-C14:0, periplasm) | ATP [cytosol] + H2O [cytosol] + Phosphatidylethanolamine (ditetradecanoyl, n-C14:0) [cytosol] → ADP [cytosol] + H+ [cytosol] + Phosphatidylethanolamine (ditetradecanoyl, n-C14:0) [periplasm] + Phosphate [cytosol] | several | - | NODE_10_length_203101_cov_161_760723_177 or NODE_12_length_171474_cov_110_770416_8 or NODE_1_length_584898_cov_168_037218_239 | -
PE141abcpp: Phosphatidylethanolamine transport via ABC system (n-C14:1, periplasm) | ATP [cytosol] + H2O [cytosol] + Phosphatidylethanolamine (ditetradec-7-enoyl, n-C14:1) [cytosol] → ADP [cytosol] + H+ [cytosol] + Phosphatidylethanolamine (ditetradec-7-enoyl, n-C14:1) [periplasm] + Phosphate [cytosol] | several | - | NODE_10_length_203101_cov_161_760723_177 or NODE_12_length_171474_cov_110_770416_8 or NODE_1_length_584898_cov_168_037218_239 | -
PE160abcpp: Phosphatidylethanolamine transport via ABC system (n-C16:0, periplasm) | ATP [cytosol] + H2O [cytosol] + Phosphatidylethanolamine (dihexadecanoyl, n-C16:0) [cytosol] → ADP [cytosol] + H+ [cytosol] + Phosphatidylethanolamine (dihexadecanoyl, n-C16:0) [periplasm] + Phosphate [cytosol] | several | - | NODE_10_length_203101_cov_161_760723_177 or NODE_12_length_171474_cov_110_770416_8 or NODE_1_length_584898_cov_168_037218_239 | -
PE161abcpp: Phosphatidylethanolamine transport via ABC system (n-C16:1, periplasm) | ATP [cytosol] + H2O [cytosol] + Phosphatidylethanolamine (dihexadec-9enoyl, n-C16:1) [cytosol] → ADP [cytosol] + H+ [cytosol] + Phosphatidylethanolamine (dihexadec-9enoyl, n-C16:1) [periplasm] + Phosphate [cytosol] | several | - | NODE_10_length_203101_cov_161_760723_177 or NODE_12_length_171474_cov_110_770416_8 or NODE_1_length_584898_cov_168_037218_239 | -
PE180abcpp: Phosphatidylethanolamine transport via ABC system (n-C18:0, periplasm) | ATP [cytosol] + H2O [cytosol] + Phosphatidylethanolamine (dioctadecanoyl, n-C18:0) [cytosol] → ADP [cytosol] + H+ [cytosol] + Phosphatidylethanolamine (dioctadecanoyl, n-C18:0) [periplasm] + Phosphate [cytosol] | several | - | NODE_10_length_203101_cov_161_760723_177 or NODE_12_length_171474_cov_110_770416_8 or NODE_1_length_584898_cov_168_037218_239 | -
PE181abcpp: Phosphatidylethanolamine transport via ABC system (n-C18:1, periplasm) | ATP [cytosol] + H2O [cytosol] + Phosphatidylethanolamine (dioctadec-11-enoyl, n-C18:1) [cytosol] → ADP [cytosol] + H+ [cytosol] + Phosphatidylethanolamine (dioctadec-11-enoyl, n-C18:1) [periplasm] + Phosphate [cytosol] | several | - | NODE_10_length_203101_cov_161_760723_177 or NODE_12_length_171474_cov_110_770416_8 or NODE_1_length_584898_cov_168_037218_239 | -
PG120abcpp: Phosphatidylglycerol transport via ABC system (n-C12:0, periplasm) | ATP [cytosol] + H2O [cytosol] + Phosphatidylglycerol (didodecanoyl, n-C12:0) [cytosol] → ADP [cytosol] + H+ [cytosol] + Phosphatidylglycerol (didodecanoyl, n-C12:0) [periplasm] + Phosphate [cytosol] | several | - | NODE_10_length_203101_cov_161_760723_177 or NODE_12_length_171474_cov_110_770416_8 or NODE_1_length_584898_cov_168_037218_239 | -
PG140abcpp: Phosphatidylglycerol transport via ABC system (n-C14:0, periplasm) | ATP [cytosol] + H2O [cytosol] + Phosphatidylglycerol (ditetradecanoyl, n-C14:0) [cytosol] → ADP [cytosol] + H+ [cytosol] + Phosphatidylglycerol (ditetradecanoyl, n-C14:0) [periplasm] + Phosphate [cytosol] | several | - | NODE_10_length_203101_cov_161_760723_177 or NODE_12_length_171474_cov_110_770416_8 or NODE_1_length_584898_cov_168_037218_239 | -
PG141abcpp: Phosphatidylglycerol transport via ABC system (n-C14:1, periplasm) | ATP [cytosol] + H2O [cytosol] + Phosphatidylglycerol (ditetradec-7-enoyl, n-C14:1) [cytosol] → ADP [cytosol] + H+ [cytosol] + Phosphatidylglycerol (ditetradec-7-enoyl, n-C14:1) [periplasm] + Phosphate [cytosol] | several | - | NODE_10_length_203101_cov_161_760723_177 or NODE_12_length_171474_cov_110_770416_8 or NODE_1_length_584898_cov_168_037218_239 | -
PG160abcpp: Phosphatidylglycerol transport via ABC system (n-C16:0, periplasm) | ATP [cytosol] + H2O [cytosol] + Phosphatidylglycerol (dihexadecanoyl, n-C16:0) [cytosol] → ADP [cytosol] + H+ [cytosol] + Phosphatidylglycerol (dihexadecanoyl, n-C16:0) [periplasm] + Phosphate [cytosol] | several | - | NODE_10_length_203101_cov_161_760723_177 or NODE_12_length_171474_cov_110_770416_8 or NODE_1_length_584898_cov_168_037218_239 | -
PG161abcpp: Phosphatidylglycerol transport via ABC system (n-C16:1, periplasm) | ATP [cytosol] + H2O [cytosol] + Phosphatidylglycerol (dihexadec-9-enoyl, n-C16:1) [cytosol] → ADP [cytosol] + H+ [cytosol] + Phosphatidylglycerol (dihexadec-9-enoyl, n-C16:1) [periplasm] + Phosphate [cytosol] | several | - | NODE_10_length_203101_cov_161_760723_177 or NODE_12_length_171474_cov_110_770416_8 or NODE_1_length_584898_cov_168_037218_239 | -
PG180abcpp: Phosphatidylglycerol transport via ABC system (n-C18:0, periplasm) | ATP [cytosol] + H2O [cytosol] + Phosphatidylglycerol (dioctadecanoyl, n-C18:0) [cytosol] → ADP [cytosol] + H+ [cytosol] + Phosphatidylglycerol (dioctadecanoyl, n-C18:0) [periplasm] + Phosphate [cytosol] | several | - | NODE_10_length_203101_cov_161_760723_177 or NODE_12_length_171474_cov_110_770416_8 or NODE_1_length_584898_cov_168_037218_239 | -
PG181abcpp: Phosphatidylglycerol transport via ABC system (n-C18:1, periplasm) | ATP [cytosol] + H2O [cytosol] + Phosphatidylglycerol (dioctadec-11-enoyl, n-C18:1) [cytosol] → ADP [cytosol] + H+ [cytosol] + Phosphatidylglycerol (dioctadec-11-enoyl, n-C18:1) [periplasm] + Phosphate [cytosol] | several | - | NODE_10_length_203101_cov_161_760723_177 or NODE_12_length_171474_cov_110_770416_8 or NODE_1_length_584898_cov_168_037218_239 | -
PGP120abcpp: Phosphatidylglycerophosphate transport via ABC system (n-C12:0, periplasm) | ATP [cytosol] + H2O [cytosol] + Phosphatidylglycerophosphate (didodecanoyl, n-C12:0) [cytosol] → ADP [cytosol] + H+ [cytosol] + Phosphatidylglycerophosphate (didodecanoyl, n-C12:0) [periplasm] + Phosphate [cytosol] | several | - | NODE_10_length_203101_cov_161_760723_177 or NODE_12_length_171474_cov_110_770416_8 or NODE_1_length_584898_cov_168_037218_239 | -
PNTOt4pp: Pantothenate sodium symporter (periplasm) | Sodium [periplasm] + (R)-Pantothenate [periplasm] → Sodium [cytosol] + (R)-Pantothenate [cytosol] | several | - | NODE_9_length_282173_cov_124_103557_126 | -
PPAt2pp: H+/Propionate symporter (periplasm) | H+ [periplasm] + Propionate (n-C3:0) [periplasm] → H+ [cytosol] + Propionate (n-C3:0) [cytosol] | several | - | - | -
PROGLYabcpp: L-Prolinylglycine (Pro-Gly) transport via ABC system (periplasm) | ATP [cytosol] + H2O [cytosol] + L-Prolinylglycine [periplasm] → ADP [cytosol] + H+ [cytosol] + Phosphate [cytosol] + L-Prolinylglycine [cytosol] | several | - | (NODE_11_length_181857_cov_154_540742_131 and NODE_4_length_420263_cov_110_435583_335) or (NODE_11_length_181857_cov_154_540742_131 and NODE_14_length_147494_cov_164_393510_82 and NODE_18_length_73806_cov_142_537577_48) or (NODE_11_length_181857_cov_154_540742_131 and NODE_18_length_73806_cov_142_537577_48 and NODE_18_length_73806_cov_142_537577_49) | -
PTRCabcpp: Putrescine transport via ABC system (periplasm) | ATP [cytosol] + H2O [cytosol] + Putrescine [periplasm] → ADP [cytosol] + H+ [cytosol] + Phosphate [cytosol] + Putrescine [cytosol] | several | 3.6.3.31 | NODE_7_length_321939_cov_138_939334_11 or (NODE_7_length_321939_cov_138_939334_45 and NODE_7_length_321939_cov_138_939334_48) or (NODE_7_length_321939_cov_138_939334_12 and NODE_7_length_321939_cov_138_939334_46 and NODE_7_length_321939_cov_138_939334_48) or (NODE_7_length_321939_cov_138_939334_45 and NODE_7_length_321939_cov_138_939334_46 and NODE_7_length_321939_cov_138_939334_48) | -
PTRCt2pp: Putrescine transport in via proton symport | H+ [periplasm] + Putrescine [periplasm] → H+ [cytosol] + Putrescine [cytosol] | several | - | NODE_24_length_41082_cov_135_903353_24 | -
PYRt2rpp: Pyruvate reversible transport via proton symport (periplasm) | H+ [periplasm] + Pyruvate [periplasm] → H+ [cytosol] + Pyruvate [cytosol] | several | - | - | -
RIBabcpp: D-ribose transport via ABC system (periplasm) | ATP [cytosol] + H2O [cytosol] + D-Ribose [periplasm] → ADP [cytosol] + H+ [cytosol] + Phosphate [cytosol] + D-Ribose [cytosol] | several | 3.6.3.17 | NODE_10_length_203101_cov_161_760723_97 or NODE_3_length_501519_cov_136_749281_431 or NODE_3_length_501519_cov_136_749281_432 or NODE_4_length_420263_cov_110_435583_250 or (NODE_3_length_501519_cov_136_749281_432 and NODE_4_length_420263_cov_110_435583_250) | -
SALCHS4abcpp: Salmochelin S4 transport via ABC system periplasm | ATP [cytosol] + H2O [cytosol] + Salmochelin-S4 [cytosol] → ADP [cytosol] + H+ [cytosol] + Phosphate [cytosol] + Salmochelin-S4 [periplasm] | several | - | - | -
SERt2rpp: L-serine reversible transport via proton symport (periplasm) | H+ [periplasm] + L-Serine [periplasm] → H+ [cytosol] + L-Serine [cytosol] | several | - | NODE_20_length_56722_cov_154_885391_32 or NODE_9_length_282173_cov_124_103557_18 | -
SO3abcpp: Sulfite transport via ABC system (periplasm) | ATP [cytosol] + H2O [cytosol] + Sulfite [periplasm] → ADP [cytosol] + H+ [cytosol] + Phosphate [cytosol] + Sulfite [cytosol] | several | - | NODE_7_length_321939_cov_138_939334_224 and NODE_7_length_321939_cov_138_939334_225 and NODE_7_length_321939_cov_138_939334_226 and NODE_7_length_321939_cov_138_939334_227 | -
SULFACabcpp: Sulfoacetate transport via ABC system (periplasm) | ATP [cytosol] + H2O [cytosol] + Sulfoacetate [periplasm] → ADP [cytosol] + H+ [cytosol] + Phosphate [cytosol] + Sulfoacetate [cytosol] | several | - | NODE_13_length_147632_cov_149_872902_7 or NODE_23_length_42560_cov_157_454205_31 or (NODE_10_length_203101_cov_161_760723_97 and NODE_23_length_42560_cov_157_454205_32) | -
TARTt2_3pp: D-tartrate transport via proton symport (3 H) (periplasm) | 3 H+ [periplasm] + D-tartrate [periplasm] → 3 H+ [cytosol] + D-tartrate [cytosol] | several | - | NODE_10_length_203101_cov_161_760723_91 | -
TAURabcpp: Taurine transport via ABC system (periplasm) | ATP [cytosol] + H2O [cytosol] + Taurine [periplasm] → ADP [cytosol] + H+ [cytosol] + Phosphate [cytosol] + Taurine [cytosol] | several | 3.6.3.36 | NODE_23_length_42560_cov_157_454205_31 or (NODE_10_length_203101_cov_161_760723_94 and NODE_23_length_42560_cov_157_454205_31) | -
THMDt2pp: Thymidine transport in via proton symport (periplasm) | H+ [periplasm] + Thymidine [periplasm] → H+ [cytosol] + Thymidine [cytosol] | several | - | NODE_1_length_584898_cov_168_037218_154 or NODE_1_length_584898_cov_168_037218_155 | -
THMabcpp: Thiamine transport via ABC system (periplasm) | ATP [cytosol] + H2O [cytosol] + Thiamin [periplasm] → ADP [cytosol] + H+ [cytosol] + Phosphate [cytosol] + Thiamin [cytosol] | several | - | NODE_1_length_584898_cov_168_037218_511 | -
THRabcpp: L-threonine transport via ABC system (periplasm) | ATP [cytosol] + H2O [cytosol] + L-Threonine [periplasm] → ADP [cytosol] + H+ [cytosol] + Phosphate [cytosol] + L-Threonine [cytosol] | several | - | NODE_5_length_388654_cov_122_956783_195 or (NODE_5_length_388654_cov_122_956783_193 and NODE_5_length_388654_cov_122_956783_195) | -
URIt2pp: Uridine transport in via proton symport (periplasm) | H+ [periplasm] + Uridine [periplasm] → H+ [cytosol] + Uridine [cytosol] | several | - | NODE_1_length_584898_cov_168_037218_155 | -
VALabcpp: L-valine transport via ABC system (periplasm) | ATP [cytosol] + H2O [cytosol] + L-Valine [periplasm] → ADP [cytosol] + H+ [cytosol] + Phosphate [cytosol] + L-Valine [cytosol] | several | - | NODE_5_length_388654_cov_122_956783_195 or (NODE_5_length_388654_cov_122_956783_193 and NODE_5_length_388654_cov_122_956783_195) or (NODE_5_length_388654_cov_122_956783_194 and NODE_5_length_388654_cov_122_956783_195 and NODE_5_length_388654_cov_122_956783_196) | -
VALt2rpp: L-valine reversible transport via proton symport (periplasm) | H+ [periplasm] + L-Valine [periplasm] → H+ [cytosol] + L-Valine [cytosol] | several | - | NODE_8_length_285182_cov_130_826969_273 | -
ZN2t4pp: Zinc transport out via antiport (periplasm) | H+ [periplasm] + Potassium [periplasm] + Zinc [cytosol] → H+ [cytosol] + Potassium [cytosol] + Zinc [periplasm] | several | - | NODE_25_length_37533_cov_147_918651_1 or NODE_2_length_545538_cov_121_087421_354 or (NODE_25_length_37533_cov_147_918651_1 and NODE_6_length_367413_cov_147_027620_266) or (NODE_2_length_545538_cov_121_087421_354 and NODE_6_length_367413_cov_147_027620_266) | -
ARBabcpp: L-arabinose transport via ABC system (periplasm) | L-Arabinose [periplasm] + ATP [cytosol] + H2O [cytosol] → ADP [cytosol] + L-Arabinose [cytosol] + H+ [cytosol] + Phosphate [cytosol] | several | 3.6.3.17 | NODE_3_length_501519_cov_136_749281_431 | -
ARBt3ipp: L-arabinose transport via proton antiport (periplasm) | L-Arabinose [cytosol] + H+ [periplasm] → L-Arabinose [periplasm] + H+ [cytosol] | several | - | NODE_1_length_584898_cov_168_037218_161 | -
CRO4abcpp: Chromate transport via ABC system (periplasm) | ATP [cytosol] + Chromate [periplasm] + H2O [cytosol] → ADP [cytosol] + Chromate [cytosol] + H+ [cytosol] + Phosphate [cytosol] | several | - | NODE_7_length_321939_cov_138_939334_224 and NODE_7_length_321939_cov_138_939334_225 and NODE_7_length_321939_cov_138_939334_226 and NODE_7_length_321939_cov_138_939334_227 | -
CRO4t3pp: Chromate transport out via proton antiport (cytoplasm to periplasm) | Chromate [cytosol] + H+ [periplasm] → Chromate [periplasm] + H+ [cytosol] | several | - | NODE_1_length_584898_cov_168_037218_265 | -
DARBt2rpp: D-arabinose transport via proton symport (periplasm) | D Arabinose [periplasm] + H+ [periplasm] → D Arabinose [cytosol] + H+ [cytosol] | several | - | - | -
DARBt3ipp: D-arabinose transport via proton antiport (periplasm) | D Arabinose [cytosol] + H+ [periplasm] → D Arabinose [periplasm] + H+ [cytosol] | several | - | NODE_1_length_584898_cov_168_037218_161 | -
GLYBabcpp: Glycine betaine transport via ABC system (periplasm) | ATP [cytosol] + Glycine betaine [periplasm] + H2O [cytosol] → ADP [cytosol] + Glycine betaine [cytosol] + H+ [cytosol] + Phosphate [cytosol] | several | - | NODE_1_length_584898_cov_168_037218_443 and NODE_9_length_282173_cov_124_103557_256 | -
GLYBt3pp: Glycine betaine transport via proton antiport (periplasm) | Glycine betaine [cytosol] + H+ [periplasm] → Glycine betaine [periplasm] + H+ [cytosol] | several | - | - | -
GLYt2pp: Glycine transport in via proton symport (periplasm) | Glycine [periplasm] + H+ [periplasm] → Glycine [cytosol] + H+ [cytosol] | several | - | NODE_9_length_282173_cov_124_103557_42 | -
GLYtpp: Glycine transport via facillitated diffusion | Glycine [cytosol] ⇌ Glycine [periplasm] | several | - | - | -
GTHRDabc2pp: Glutathione export via ABC system (cytoplasm to periplasm) | ATP [cytosol] + Reduced glutathione [cytosol] + H2O [cytosol] → ADP [cytosol] + Reduced glutathione [periplasm] + H+ [cytosol] + Phosphate [cytosol] | several | - | NODE_9_length_282173_cov_124_103557_251 or (NODE_5_length_388654_cov_122_956783_181 and NODE_5_length_388654_cov_122_956783_182) | -
GTHRDabcpp: Reduced glutathione via ABC system (periplasm) | ATP [cytosol] + Reduced glutathione [periplasm] + H2O [cytosol] → ADP [cytosol] + Reduced glutathione [cytosol] + H+ [cytosol] + Phosphate [cytosol] | several | - | NODE_14_length_147494_cov_164_393510_80 and NODE_18_length_73806_cov_142_537577_48 and NODE_18_length_73806_cov_142_537577_49 and NODE_7_length_321939_cov_138_939334_142 | -
LYSt2pp: L-lysine transport in via proton symport (periplasm) | H+ [periplasm] + L-Lysine [periplasm] → H+ [cytosol] + L-Lysine [cytosol] | several | - | NODE_4_length_420263_cov_110_435583_147 | -
LYSt3pp: L-lysine transport out via proton antiport (cytoplasm to periplasm) | H+ [periplasm] + L-Lysine [cytosol] → H+ [cytosol] + L-Lysine [periplasm] | several | - | NODE_12_length_171474_cov_110_770416_94 | -
MELIBt2pp: Melibiose transport in via symport (periplasm) | H+ [periplasm] + Melibiose [periplasm] → H+ [cytosol] + Melibiose [cytosol] | several | - | - | -
MELIBt3ipp: Melibiose transport in via antiport (periplasm) | H+ [periplasm] + Melibiose [cytosol] → H+ [cytosol] + Melibiose [periplasm] | several | - | NODE_1_length_584898_cov_168_037218_161 | -
SPMDabcpp: Spermidine transport via ABC system (periplasm) | ATP [cytosol] + H2O [cytosol] + Spermidine [periplasm] → ADP [cytosol] + H+ [cytosol] + Phosphate [cytosol] + Spermidine [cytosol] | several | 3.6.3.31 | NODE_7_length_321939_cov_138_939334_11 or (NODE_7_length_321939_cov_138_939334_45 and NODE_7_length_321939_cov_138_939334_48) or (NODE_7_length_321939_cov_138_939334_12 and NODE_7_length_321939_cov_138_939334_46 and NODE_7_length_321939_cov_138_939334_48) or (NODE_7_length_321939_cov_138_939334_45 and NODE_7_length_321939_cov_138_939334_46 and NODE_7_length_321939_cov_138_939334_48) | -
SPMDt3pp: Spermidine transport out via proton antiport (periplasm) | H+ [periplasm] + Spermidine [cytosol] → H+ [cytosol] + Spermidine [periplasm] | several | - | NODE_6_length_367413_cov_147_027620_81 | -